Pseudomonas putida KT2440 merged with RP_model_1_4 (brsynth/rptools): seed:Calvin-Benson cycle
Organism: Pseudomonas putida KT2440
5 reactions and 5 genes.

- D-ribulose 5-phosphate <=> D-xylulose 5-phosphate in the cytoplasm. R243773E7 (EC 5.1.3.1), encoded by Q88QS3_PSEPK. Rhea 13677, 13678; KEGG R01529; MetaNetX MNXR104083.
- D-fructose 1,6-bisphosphate <=> D-glyceraldehyde 3-phosphate + dihydroxyacetone phosphate in the cytoplasm. RAFECFB27 (EC 4.1.2.13), encoded by Q88D67_PSEPK. Rhea 14729, 14730; KEGG R01068; MetaNetX MNXR99459.
- H(+) + NADH + 3-phospho-D-glyceroyl phosphate <=> D-glyceraldehyde 3-phosphate + NAD(+) + phosphate in the cytoplasm. R95BAE1CE (EC 1.2.1.12, 1.2.1.59), encoded by Q88P44_PSEPK. Rhea 10300, 10301; KEGG R01061; MetaNetX MNXR100040.
- D-glyceraldehyde 3-phosphate <=> dihydroxyacetone phosphate in the cytoplasm. R9FED80B1 (EC 5.3.1.1), encoded by TPIS_PSEPK. Rhea 18585, 18586; KEGG R01015; MetaNetX MNXR104918.
- 3-phospho-D-glycerate + ATP <=> 3-phospho-D-glyceroyl phosphate + ADP in the cytoplasm. RFDE90BF1 (EC 2.7.2.3), encoded by PGK_PSEPK. Rhea 14801, 14802; KEGG R01512; MetaNetX MNXR102538.